SRR9220721.asm1 (Gibbons-Lab/2021_microbiome_course_data): Fructose and mannose metabolism
Organism: an organism or community that the file does not name
8 reactions and 13 genes.
The model file names no subsystems; reactions are grouped by the subsystem or pathway that their identifiers have in BiGG, VMH, KEGG or MetaCyc, so a group may be only a fragment of its pathway.

reaction | equation | compartment | EC | gene rule | PMID
A6PAG | ATP + D-Galactose → ADP + D-Galactose 6-phosphate + H+ | cytosol | - | k141_72_24 | -
CD6P | CTP + D-Fructose 6-phosphate → CDP + D-Fructose 1,6-bisphosphate + H+ | cytosol | - | k141_128_83 | -
FBA2: D Fructose 1 phosphate D glyceraldehyde 3 phosphate lyase | D-Fructose 1-phosphate ⇌ Dihydroxyacetone phosphate + D-Glyceraldehyde | cytosol | 4.1.2.13 | k141_122_124 or k141_202_58 or k141_206_157 | -
ID6P | D-Fructose 6-phosphate + ITP → D-Fructose 1,6-bisphosphate + H+ + IDP | cytosol | - | k141_128_83 | -
MAN1PT: Mannose 1 phosphate guanylyltransferase | GTP + H+ + D-Mannose 1-phosphate → GDP-D-mannose + Diphosphate | cytosol | 2.7.7.13 | k141_206_203 or k141_43_121 or k141_80_22 | -
RMNt: L-rhamnose transport via proton symport | H+ [extracellular space] + L-Rhamnose [extracellular space] → H+ [cytosol] + L-Rhamnose [cytosol] | several | - | k141_149_225 | -
SBTD_D2: D sorbitol dehydrogenase  D fructose producing | NAD+ + D-Sorbitol → D-Fructose + H+ + NADH | cytosol | 1.1.1.14, 1.1.1.15 | k141_149_224 or k141_149_226 or k141_202_18 or k141_94_38 | -
r0191: UTP:D-fructose-6-phosphate 1-phosphotransferase EC:2.7.1.11 | D-Fructose 6-phosphate + UTP → D-Fructose 1,6-bisphosphate + H+ + UDP | cytosol | - | k141_128_83 | -